A KEGG organism pathway
Organism: Rhizobium leguminosarum bv. trifolii WSM2304 (Prokaryotes > Bacteria > Alphaproteobacteria > Rhizobium)
Projected from a reference pathway through KEGG orthologs, so not all of it need apply to this organism.
Only part of this genome's gene assignments is listed here.

Genes:
  Rleg2_2579: DNA ligase, NAD-dependent [K01972; EC 6.5.1.2]
  Rleg2_1283: DNA polymerase III, alpha subunit [K02337; EC 2.7.7.7]
  Rleg2_4329: DNA polymerase III, beta subunit [K02338; EC 2.7.7.7]
  Rleg2_1071: DNA polymerase III chi subunit HolC [K02339; EC 2.7.7.7]
  Rleg2_3926: DNA polymerase III, delta subunit [K02340; EC 2.7.7.7]
  Rleg2_1804: DNA-directed DNA polymerase [K02341; EC 2.7.7.7]
  Rleg2_2577: Exonuclease RNase T and DNA polymerase III [K02342; EC 2.7.7.7]
  Rleg2_3939: DNA polymerase III, epsilon subunit [K02342; EC 2.7.7.7]
  Rleg2_5660: Exonuclease RNase T and DNA polymerase III [K02342; EC 2.7.7.7]
  Rleg2_4077: DNA polymerase III, subunits gamma and tau [K02343; EC 2.7.7.7]
  Rleg2_0496: DNA mismatch repair protein MutL [K03572]
  Rleg2_4284: exodeoxyribonuclease VII, large subunit [K03601; EC 3.1.11.6]
  Rleg2_0569: exodeoxyribonuclease VII, small subunit [K03602; EC 3.1.11.6]
  Rleg2_0230: UvrD/REP helicase [K03657; EC 5.6.2.4]
  Rleg2_2563: UvrD/REP helicase [K03657; EC 5.6.2.4]

This pathway is Mismatch repair - Rhizobium leguminosarum bv. trifolii WSM2304.
KEGG pathway rlt03430
Class: Genetic Information Processing > Replication and repair
